A KEGG organism pathway
Organism: Sphingobium indicum B90A (Prokaryotes > Bacteria > Alphaproteobacteria > Sphingobium)
The steps and any description are KEGG's general ones. This genome's genes are matched to them by orthology.

Reaction sequence 1:
Step 1: Pyruvate + Thiamin diphosphate => 2-(alpha-Hydroxyethyl)thiamine diphosphate. Pyruvate + Thiamin diphosphate <=> 2-(alpha-Hydroxyethyl)thiamine diphosphate + CO2 (R00014, EC 1.2.4.1). Catalysed by pyruvate dehydrogenase E1 component subunit alpha: SIDU_07355; pyruvate dehydrogenase E1 component subunit beta: SIDU_07350.
Step 2: 2-(alpha-Hydroxyethyl)thiamine diphosphate + Enzyme N6-(lipoyl)lysine <=> [Dihydrolipoyllysine-residue acetyltransferase] S-acetyldihydrolipoyllysine + Thiamin diphosphate (R03270, EC 1.2.4.1). Catalysed by pyruvate dehydrogenase E1 component subunit alpha: SIDU_07355; pyruvate dehydrogenase E1 component subunit beta: SIDU_07350.
Step 3: [Dihydrolipoyllysine-residue acetyltransferase] S-acetyldihydrolipoyllysine <=> Acetyl-CoA + Enzyme N6-(dihydrolipoyl)lysine. Acetyl-CoA + Enzyme N6-(dihydrolipoyl)lysine <=> CoA + [Dihydrolipoyllysine-residue acetyltransferase] S-acetyldihydrolipoyllysine (R02569, EC 2.3.1.12). Catalysed by pyruvate dehydrogenase E2 component (dihydrolipoyllysine-residue acetyltransferase): SIDU_05035.
- Alternative to steps 1-3: Pyruvate => Acetyl-CoA. Pyruvate + CoA + NAD+ <=> Acetyl-CoA + CO2 + NADH + H+ (R00209, EC 1.2.1.104). Catalysed by pyruvate dehydrogenase E1 component subunit alpha: SIDU_07355; pyruvate dehydrogenase E1 component subunit beta: SIDU_07350; dihydrolipoyl dehydrogenase: SIDU_02865, SIDU_05045; pyruvate dehydrogenase E2 component (dihydrolipoyllysine-residue acetyltransferase): SIDU_05035.
Step 4: Enzyme N6-(dihydrolipoyl)lysine <=> Enzyme N6-(lipoyl)lysine. Enzyme N6-(dihydrolipoyl)lysine + NAD+ <=> Enzyme N6-(lipoyl)lysine + NADH + H+ (R07618, EC 1.8.1.4). Catalysed by dihydrolipoyl dehydrogenase: SIDU_02865, SIDU_05045.

Reaction sequence 2:
Step 1: Phosphoenolpyruvate + CO2 => Oxaloacetate. Orthophosphate + Oxaloacetate <=> H2O + Phosphoenolpyruvate + CO2 (R00345, EC 4.1.1.31). Catalysed by phosphoenolpyruvate carboxylase: SIDU_13670.
Step 2: Oxaloacetate <=> (S)-Malate. (S)-Malate + NAD+ <=> Oxaloacetate + NADH + H+ (R00342, EC 1.1.1.37). Catalysed by malate dehydrogenase: SIDU_02840.

Reaction sequence 3:
Step 1: (S)-Malate <=> Pyruvate + CO2. (S)-Malate + NADP+ <=> Pyruvate + CO2 + NADPH + H+ (R00216, EC 1.1.1.40). Catalysed by malate dehydrogenase (oxaloacetate-decarboxylating)(NADP+): SIDU_04555, SIDU_15885.
Step 2: Pyruvate <=> Phosphoenolpyruvate. ATP + Pyruvate + Orthophosphate <=> AMP + Phosphoenolpyruvate + Diphosphate (R00206, EC 2.7.9.1). Catalysed by pyruvate, orthophosphate dikinase: SIDU_05460.

Further reactions:
- Phosphoenolpyruvate => Pyruvate. ATP + Pyruvate <=> ADP + Phosphoenolpyruvate (R00200, EC 2.7.1.40). Catalysed by pyruvate kinase: SIDU_13635.
- Acetyl phosphate => Acetate. Acetyl phosphate + H2O <=> Acetate + Orthophosphate (R00317, EC 3.6.1.7). Catalysed by acylphosphatase: SIDU_06220.
- Acetate <=> Acetyl-CoA. ATP + Acetate + CoA <=> ADP + Acetyl-CoA + Orthophosphate (R00229, EC 6.2.1.13). Catalysed by acetate---CoA ligase (ADP-forming): SIDU_17210.
- Acetate <=> Acetyl adenylate. ATP + Acetate <=> Diphosphate + Acetyl adenylate (R00316, EC 6.2.1.1). Catalysed by acetyl-CoA synthetase: SIDU_16405, SIDU_18315.
- Acetyl adenylate <=> Acetyl-CoA. Acetyl adenylate + CoA <=> AMP + Acetyl-CoA (R00236, EC 6.2.1.1). Catalysed by acetyl-CoA synthetase: SIDU_16405, SIDU_18315.
- Acetyl-CoA => Acetoacetyl-CoA. 2 Acetyl-CoA <=> CoA + Acetoacetyl-CoA (R00238, EC 2.3.1.9). Catalysed by acetyl-CoA C-acetyltransferase: SIDU_04965, SIDU_05850, SIDU_10955, SIDU_11695, SIDU_18410.
- Acetyl-CoA => (S)-Malate. (S)-Malate + CoA <=> Acetyl-CoA + H2O + Glyoxylate (R00472, EC 2.3.3.9). Catalysed by malate synthase: SIDU_04565.
- Acetate <=> Acetyl-CoA. Succinyl-CoA + Acetate <=> Acetyl-CoA + Succinate (R10343, EC 2.8.3.18). Catalysed by succinyl-CoA:acetate CoA-transferase: SIDU_13960.
- Acetyl-CoA => Malonyl-CoA. ATP + Acetyl-CoA + HCO3- <=> ADP + Orthophosphate + Malonyl-CoA (R00742, EC 6.4.1.2). Catalysed by acetyl-CoA carboxylase, biotin carboxylase subunit: SIDU_13490; acetyl-CoA carboxylase carboxyl transferase subunit alpha: SIDU_03010; acetyl-CoA carboxylase carboxyl transferase subunit beta: SIDU_04675; acetyl-CoA carboxylase biotin carboxyl carrier protein: SIDU_13485.
- Acetyl-CoA => alpha-Isopropylmalate. alpha-Isopropylmalate + CoA <=> Acetyl-CoA + 3-Methyl-2-oxobutanoic acid + H2O (R01213, EC 2.3.3.13). Catalysed by 2-isopropylmalate synthase: SIDU_07305.
- Oxaloacetate <=> Phosphoenolpyruvate. ATP + Oxaloacetate <=> ADP + Phosphoenolpyruvate + CO2 (R00341, EC 4.1.1.49). Catalysed by phosphoenolpyruvate carboxykinase (ATP): SIDU_08830.
- Phosphoenolpyruvate => Pyruvate. Nucleoside triphosphate + Pyruvate <=> NDP + Phosphoenolpyruvate (R02320, EC 2.7.1.40). Catalysed by pyruvate kinase: SIDU_13635.
- (S)-Malate <=> Fumarate. (S)-Malate <=> Fumarate + H2O (R01082, EC 4.2.1.2). Catalysed by fumarate hydratase, class I: SIDU_13075; fumarate hydratase, class II: SIDU_06835.
- Acetaldehyde <=> Acetyl-CoA. Acetaldehyde + CoA + NAD+ <=> Acetyl-CoA + NADH + H+ (R00228, EC 1.2.1.10). Catalysed by acetaldehyde/propanal dehydrogenase: SIDU_08315.
- Acetaldehyde <=> Acetate. Acetaldehyde + NAD+ + H2O <=> Acetate + NADH + H+ (R00710, EC 1.2.1.3). Catalysed by aldehyde dehydrogenase (NAD+): SIDU_13890.
- Acetaldehyde <=> Acetate. Acetaldehyde + NADP+ + H2O <=> Acetate + NADPH + H+ (R00711, EC 1.2.1.-). Catalysed by aldehyde dehydrogenase: SIDU_12275, SIDU_18405.
- Ethanol <=> Acetaldehyde. Ethanol + NAD+ <=> Acetaldehyde + NADH + H+ (R00754, EC 1.1.1.1). Catalysed by S-(hydroxymethyl)glutathione dehydrogenase / alcohol dehydrogenase: SIDU_11965, SIDU_13870; alcohol dehydrogenase, propanol-preferring: SIDU_12270.
- (R)-S-Lactoylglutathione => (R)-Lactate. (R)-S-Lactoylglutathione + H2O <=> Glutathione + (R)-Lactate (R01736, EC 3.1.2.6). Catalysed by hydroxyacylglutathione hydrolase: SIDU_13145, SIDU_14475.
- (R)-S-Lactoylglutathione <=> Methylglyoxal. (R)-S-Lactoylglutathione <=> Glutathione + Methylglyoxal (R02530, EC 4.4.1.5). Catalysed by lactoylglutathione lyase: SIDU_14470.
- Ethanol <=> Acetaldehyde. Ethanol + 2 Ferricytochrome c <=> 2 Ferrocytochrome c + Acetaldehyde + 2 H+ (R05198, EC 1.1.2.8). Catalysed by alcohol dehydrogenase (cytochrome c): SIDU_18365.

The pathway described above: Pyruvate metabolism - Sphingobium indicum B90A
KEGG pathway sinb00620
Class: Metabolism > Carbohydrate metabolism

Modules complete in this genome:
- CAM (Crassulacean acid metabolism), dark (M00168)
- Pyruvate oxidation, pyruvate => acetyl-CoA (M00307)
- CAM (Crassulacean acid metabolism), light (M00169)
